AGORA2 Streptococcus agalactiae MRI Z1 038: Reactions with no subsystem
Organism: Streptococcus agalactiae MRI Z1 038
13 reactions and 19 genes.

1. ATP synthase (four protons for one ATP), EC 3.6.3.14
   ADP [cytosol] + 4 H+ [extracellular space] + phosphate [cytosol] => ATP [cytosol] + H2O [cytosol] + 3 H+ [cytosol]
   Genes: unknown gene and SAG0145_RS214740 and SAG0145_RS214735 and (SAG0145_RS214755 or WP_000068054.1) and unknown genes and SAG0145_RS214750 and unknown gene and SAG0145_RS214745

2. cytochrome oxidase bd (ubiquinol-8: 2 protons), EC 1.10.3.14
   2 H+ [cytosol] + 0.5 O2 [cytosol] + Ubiquinol-8 [cytosol] => H2O [cytosol] + 2 H+ [extracellular space] + Ubiquinone-8 [cytosol]
   Genes: (SAG0145_RS211180 and (SAG0145_RS211175 or WP_000151500.1)) or (unknown gene and SAG0145_RS211185 and unknown gene and SAG0145_RS211190 and unknown genes

3. flavin reductase (NAD), EC 1.5.1.36, 1.5.1.41
   H+ + NADH + Riboflavin => NAD+ + Reduced riboflavin  (cytosol)
   Genes: SAG0145_RS217695

4. ferredoxin oxidoreductase, EC 1.18.1.2
   Reduced ferredoxin + NADP+ <=> Oxidized ferredoxin + H+ + NADPH  (cytosol)
   Genes: WP_001044158.1

5. hydrogenase (ubiquinone-8: 2 protons), EC 1.12.99.6
   Hydrogen [cytosol] + 2 H+ [cytosol] + Ubiquinone-8 [cytosol] => 2 H+ [extracellular space] + Ubiquinol-8 [cytosol]
   Genes: unknown genes and (SAG0145_RS211175 or WP_000151500.1) and unknown genes

6. NADH dehydrogenase (ubiquinone-8 ), EC 1.6.5.3
   H+ + NADH + Ubiquinone-8 => NAD+ + Ubiquinol-8  (cytosol)
   Genes: SAG0145_RS218760 or WP_000659009.1 or SAG0145_RS211170 or QOR44_RS02615 [WP_000367664.1]

7. NADH dehydrogenase (ubiquinone-8 & 3.5 protons), EC 1.6.5.3
   4.5 H+ [cytosol] + NADH [cytosol] + Ubiquinone-8 [cytosol] => 3.5 H+ [extracellular space] + NAD+ [cytosol] + Ubiquinol-8 [cytosol]
   Genes: nox [WP_000036813.1] or WP_000137253.1

8. NADH dehydrogenase (demethylmenaquinone-8 & 2.8 protons), EC 1.6.5.3
   2-Demethylmenaquinone 8 [cytosol] + 3.8 H+ [cytosol] + NADH [cytosol] => 2-Demethylmenaquinol 8 [cytosol] + 2.8 H+ [extracellular space] + NAD+ [cytosol]
   Genes: WP_000137253.1 or nox [WP_000036813.1]

9. NADH dehydrogenase (demethylmenaquinone-8 & 0 protons), EC 1.6.5.3
   2-Demethylmenaquinone 8 + H+ + NADH => 2-Demethylmenaquinol 8 + NAD+  (cytosol)
   Genes: SAG0145_RS218760 or WP_000659009.1 or SAG0145_RS211170 or QOR44_RS02615 [WP_000367664.1]

10. cytochrome oxidase bd (menaquinol-8: 2 protons), EC 1.10.3.12
   2 H+ [cytosol] + Menaquinol 8 [cytosol] + 0.5 O2 [cytosol] => H2O [cytosol] + 2 H+ [extracellular space] + Menaquinone 8 [cytosol]
   Genes: (SAG0145_RS211175 or WP_000151500.1) or SAG0145_RS211180

11. NADH dehydrogenase (menaquinone-8 & 0 protons), EC 1.6.5.3
   H+ + Menaquinone 8 + NADH => Menaquinol 8 + NAD+  (cytosol)
   Genes: QOR44_RS02615 [WP_000367664.1] or SAG0145_RS211170 or WP_000659009.1 or SAG0145_RS218760

12. NADH dehydrogenase (menaquinone-8 & 2 protons), EC 1.6.5.3
   3 H+ [cytosol] + Menaquinone 8 [cytosol] + NADH [cytosol] => 2 H+ [extracellular space] + Menaquinol 8 [cytosol] + NAD+ [cytosol]
   Genes: WP_000137253.1 or nox [WP_000036813.1]

13. bio1
   0.0079397 10-Formyltetrahydrofolate + 0.0079397 2-Demethylmenaquinone 8 + 0.0079397 5-Methyltetrahydrofolate + 0.0079397 acyl carrier protein + 0.0018061 Peptidoglycan polymer (n subunits) + 0.0079397 Adenosylcobalamin + 0.0018061 Anteisoheptadecanoyllipoteichoic acid (n=24), linked, unsubstituted + 0.0018061 Anteisoheptadecanoyllipoteichoic acid (n=24), linked, N-acetyl-D-glucosamine + 0.0018061 Anteisoheptadecanoyllipoteichoic acid (n=24), linked, D-alanine substituted + 0.0018061 Anteisoheptadecanoyllipoteichoic acid (n=24), linked, glucose substituted + 0.26756 L-alanine + 0.0079397 S-Adenosyl-L-methionine + 0.1934 L-arginine + 0.14833 L-asparagine + 0.14833 L-aspartate + 41.2914 ATP + 0.0079397 calcium(2+) + 0.0079397 Chloride + 0.0085871 cardiolipin (tetraoctadecanoyl, n-C18:0) + 0.0085871 cardiolipin (14-methyl-hexadecanoyl, anteiso-C17) + 0.0085871 cardiolipin (15-methyl-hexadecanoyl, iso-C17) + 0.0079397 CoA + 0.0079397 Co2+ + 0.026124 CTP + 0.0079397 Cu2+ + 0.056954 L-cysteine + 0.01739 dATP + 0.0094877 dCTP + 0.0094877 dGTP + DNA replication + 0.01739 dTTP + 0.0079397 FAD + 0.0079397 Fe2+ + 0.0079397 Fe3+ + 0.261 L-glutamine + 0.261 L-glutamate + 0.40933 Glycine + 0.0018061 glycerol teichoic acid (n=45), linked, unsubstituted + 0.0018061 glycerol teichoic acid (n=45), linked, D-ala substituted + 0.0018061 glycerol teichoic acid (n=45), linked, glucose substituted + 0.0079397 Reduced glutathione + 0.042403 GTP + 41.257 H+ + 0.081948 L-histidine + 0.0018061 Isoheptadecanoyllipoteichoic acid (n=24), linked, unsubstituted + 0.0018061 Isoheptadecanoyllipoteichoic acid (n=24), linked, N-acetyl-D-glucosamine + 0.0018061 Isoheptadecanoyllipoteichoic acid (n=24), linked, D-alanine substituted + 0.0018061 Isoheptadecanoyllipoteichoic acid (n=24), linked, glucose substituted + 0.27043 L-isoleucine + 0.0079397 potassium + 0.34746 L-leucine + 0.3237 L-lysine + 0.1135 L-methionine + 0.0079397 magnesium + 0.0079397 Mn2+ + 0.0079397 Menaquinone 8 + 0.0079397 NAD+ + 0.0079397 NADP+ + 0.0085871 phosphatidylethanolamine (dioctadecanoyl, n-C18:0) + 0.0085871 Phosphatidylethanolamine (14-methyl-hexadecanoyl, anteiso-C17) + 0.0085871 Phosphatidylethanolamine (15-methyl-hexadecanoyl, iso-C17) + 0.0085871 Phosphatidylglycerol (dioctadecanoyl, n-C18:0) + 0.0085871 Phosphatidylglycerol (14-methyl-hexadecanoyl, anteiso-C17) + 0.0085871 Phosphatidylglycerol (15-methyl-hexadecanoyl, iso-C17) + 0.17619 L-phenylalanine + 0.0079397 Protoheme + 0.16103 L-proline + Protein biosynthesis + 0.0079397 Putrescine + 0.0079397 Pyridoxal 5-phosphate + 0.0079397 Ubiquinone-8 + 0.0079397 Riboflavin + RNA transcription + 0.21675 L-serine + 0.0079397 Siroheme + 0.0079397 sulfate + 0.0079397 Spermidine + 0.0018061 Stearoyllipoteichoic acid (n=24), linked, unsubstituted + 0.0018061 Stearoyllipoteichoic acid (n=24), linked, N-acetyl-D-glucosamine + 0.0018061 Stearoyllipoteichoic acid (n=24), linked, D-alanine substituted + 0.0018061 Stearoyllipoteichoic acid (n=24), linked, glucose substituted + 0.0018061 minor teichoic acid (acetylgalactosamine glucose phosphate, n=30) + 0.0079397 5,6,7,8-Tetrahydrofolate + 0.0079397 Thiamine diphosphate + 0.18684 L-threonine + 0.054496 L-tryptophan + 0.11104 L-tyrosine + 0.0018061 Undecaprenyl diphosphate + 0.028225 UTP + 0.30772 L-valine + 0.0079397 Zinc => 0.0072242 Peptidoglycan polymer (n-1 subunits) + 41.257 ADP + 0.0079397 apoprotein + Produced biomass + 0.0079397 Cobinamide + 0.0079397 5,6-Dimethylbenzimidazole + 45.354 H2O + 41.2491 phosphate + 0.1849 Diphosphate  (cytosol)

Genes: SAG0145_RS214740, SAG0145_RS214735, SAG0145_RS214755, WP_000068054.1, SAG0145_RS214750, SAG0145_RS214745, SAG0145_RS211180, SAG0145_RS211175, WP_000151500.1, SAG0145_RS211185, SAG0145_RS211190, SAG0145_RS217695, WP_001044158.1, QOR44_RS02615, SAG0145_RS211170, WP_000659009.1, SAG0145_RS218760, nox, WP_000137253.1